Cardiolipin Biosynthesis CL(10:0/14:0/i-19:0/i-19:0) (PW179462)

Organism: Homo sapiens
Category: Metabolic

Summary:
Cardiolipin (CL) is an important component of the inner mitochondrial membrane where it constitutes about 20% of the total lipid composition. It is essential for the optimal function of numerous enzymes that are involved in mitochondrial energy metabolism (Wikipedia). Cardiolipin biosynthesis occurs mainly in the mitochondria, but there also exists an alternative synthesis route for CDP-diacylglycerol that takes place in the endoplasmic reticulum. This second route may supplement this pathway. All membrane-localized enzymes are coloured dark green in the image. First, dihydroxyacetone phosphate (or glycerone phosphate) from glycolysis is used by the cytosolic enzyme glycerol-3-phosphate dehydrogenase [NAD(+)] to synthesize sn-glycerol 3-phosphate. Second, the mitochondrial outer membrane enzyme glycerol-3-phosphate acyltransferase esterifies an acyl-group to the sn-1 position of sn-glycerol 3-phosphate to form 1-acyl-sn-glycerol 3-phosphate (lysophosphatidic acid or LPA). Third, the enzyme 1-acyl-sn-glycerol-3-phosphate acyltransferase converts LPA into phosphatidic acid (PA or 1,2-diacyl-sn-glycerol 3-phosphate) by esterifying an acyl-group to the sn-2 position of the glycerol backbone. PA is then transferred to the inner mitochondrial membrane to continue cardiolipin synthesis. Fourth, magnesium-dependent phosphatidate cytidylyltransferase catalyzes the conversion of PA into CDP-diacylglycerol. Fifth, CDP-diacylglycerol--glycerol-3-phosphate 3-phosphatidyltransferase synthesizes phosphatidylglycerophosphate (PGP). Sixth, phosphatidylglycerophosphatase and protein-tyrosine phosphatase dephosphorylates PGP to form phosphatidylglycerol (PG). Last, cardiolipin synthase catalyzes the synthesis of cardiolipin by transferring a phosphatidyl group from a second CDP-diacylglycerol to PG. It requires a divalent metal cation cofactor.

Reactions among these elements:
1. Dihydroxyacetone phosphate + NADH => Glycerol 3-phosphate + NAD; catalysed by Glycerol-3-phosphate dehydrogenase [NAD(+)], cytoplasmic (GPD1)
2. Decanoyl-CoA + Glycerol 3-phosphate => Coenzyme A + LysoPA(10:0/0:0); catalysed by Glycerol-3-phosphate acyltransferase (GPAM), glycerol-3-phosphate acyltransferase
3. LysoPA(10:0/0:0) + Tetradecanoyl-CoA  => Coenzyme A + PA(10:0/14:0); catalysed by 1-Acyl-sn-glycerol-3-phosphate acyltransferase epsilon

Proteins:
Glycerol-3-phosphate dehydrogenase [NAD(+)], cytoplasmic (GPD1, P21695); 1-Acyl-sn-glycerol-3-phosphate acyltransferase epsilon (AGPAT5, Q9NUQ2); Phosphatidate cytidylyltransferase 2 (CDS2, O95674); CDP-diacylglycerol--glycerol-3-phosphate 3-phosphatidyltransferase, mitochondrial (PGS1, Q32NB8); Phosphatidylglycerophosphatase and protein-tyrosine phosphatase 1 (PTPMT1, Q8WUK0); Cardiolipin synthase (CRLS1, Q9UJA2); Glycerol-3-phosphate acyltransferase

Genes in the diagram:
GPAM

Metabolites:
CDP-DG(10:0/14:0); CDP-DG(i-19:0/i-19:0); Coenzyme A; Cytidine monophosphate; Cytidine triphosphate; Decanoyl-CoA; Dihydroxyacetone phosphate; Glycerol 3-phosphate; Hydrogen Ion; LysoPA(10:0/0:0); NAD; NADH; PA(10:0/14:0); PG(16:0/16:0); PGP(10:0/14:0); Phosphate; Pyrophosphate; Tetradecanoyl-CoA ; Water

References:
PMID 16678169, PMID 21173190, PMID 22409430, PMID 18238778, PMID 16460752